One subsystem of PlantCoreMetabolism v1.3.0 (lisa-schoenherr/BHAC_C3_C4_model), a genome-scale metabolic model of an organism or community that the file does not name: 4 reactions.

- RIBULOSE-5P <=> XYLULOSE-5-PHOSPHATE in the plastid. RIBULP3EPIM-RXN:ribulose phosphate 3-epimerase (EC 5.1.3.1), no gene assigned.
- Glyceraldehyde3-phosphate + D-SEDOHEPTULOSE-7-P <=> XYLULOSE-5-PHOSPHATE + RIBOSE_5P in the plastid. 1TRANSKETO-RXN:Transketolase (EC 2.2.1.1), no gene assigned.
- XYLULOSE-5-PHOSPHATE + ERYTHROSE-4P <=> FRUCTOSE-6P + Glyceraldehyde3-phosphate in the plastid. 2TRANSKETO-RXN:Transketolase (EC 2.2.1.1), no gene assigned.
- RIBULOSE-5P <=> XYLULOSE-5-PHOSPHATE in the cytoplasm. RIBULP3EPIM-RXN:ribulose phosphate 3-epimerase (EC 5.1.3.1), no gene assigned.

Subsystem: pentosephosphatepathway(non-oxidativebranch), Rubiscoshunt, pentosephosphatepathway(partial), formaldehydeassimilationIII(dihydroxyacetonecycle), Calvin-Benson-Basshamcycle